Glycosphingolipid biosynthesis-globo series in Homo sapiens
Subsystem of blankName (saracardoso/Metabolic_Models), a genome-scale metabolic model of Homo sapiens. It holds 10 reactions and 13 genes.

reaction | equation | compartment | EC | gene rule | PMID
MAR00806 | globotriaosylceramide + UDP-N-acetyl-D-galactosamine → globoside + H+ + UDP | lysosome | 2.4.1.79 | B3GALNT1 | - Closed in the default model.
MAR00801 | LacCer pool + UDP-galactose → globotriaosylceramide + H+ + UDP | cytosol | 2.4.1.228 | A4GALT | - Closed in the default model.
MAR00803 | globotriaosylceramide + H2O → galactose + LacCer pool | cytosol | 3.2.1.22 | GLA | -
MAR00805 | globotriaosylceramide + UDP-N-acetyl-D-galactosamine → globoside + H+ + UDP | cytosol | 2.4.1.79 | B3GALNT1 | - Closed in the default model.
MAR00807 | globoside + H2O → globotriaosylceramide + N-acetylgalactosamine | cytosol | 3.2.1.52 | HEXB or HEXD or HEXA | -
MAR00809 | globoside + UDP-galactose → galactosylgloboside + H+ + UDP | cytosol | 2.4.1.- | B3GALT5 | -
MAR00812 | CMP-N-acetylneuraminate + galactosylgloboside → CMP + monosialylgalactosylgloboside | cytosol | 2.4.99.4 | ST3GAL1 or ST3GAL4 or ST3GAL2 | -
MAR00814 | monosialylgalactosylgloboside + UDP-N-acetyl-D-galactosamine → H+ + UDP + V3(NeuAc)2-Gb5Cer | cytosol | 2.4.99.8 | ST8SIA1 | -
MAR00810 | globoside + UDP-N-acetyl-D-galactosamine → H+ + IV3GalNAca-Gb4Cer + UDP | cytosol | 2.4.1.88 | GBGT1 | -
MAR00811 | H2O + IV3GalNAca-Gb4Cer → globoside + N-acetylgalactosamine | cytosol | 3.2.1.49 | NAGA | -

Genes: A4GALT, GLA, B3GALNT1, HEXB, HEXD, HEXA, B3GALT5, GBGT1, NAGA, ST3GAL1, ST3GAL4, ST3GAL2, ST8SIA1